# Cardiolipin Biosynthesis CL(18:1(9Z)/22:5(7Z,10Z,13Z,16Z,19Z)/14:0/18:4(6Z,9Z,12Z,15Z)) (PW217773)

Organism: Homo sapiens
Category: Metabolic

## Reactions among these elements
1. Dihydroxyacetone phosphate + NADH => Glycerol 3-phosphate + NAD; catalysed by Glycerol-3-phosphate dehydrogenase [NAD(+)], cytoplasmic (GPD1)
2. Oleoyl-CoA + Glycerol 3-phosphate => Coenzyme A + LysoPA(18:1(9Z)/0:0); catalysed by Glycerol-3-phosphate acyltransferase (GPAM), glycerol-3-phosphate acyltransferase
3. LysoPA(18:1(9Z)/0:0) + Clupanodonoyl-CoA => PA(18:1(9Z)/22:5(7Z,10Z,13Z,16Z,19Z)) + Coenzyme A; catalysed by 1-Acyl-sn-glycerol-3-phosphate acyltransferase epsilon (AGPAT5)
4. Cytidine triphosphate + PA(18:1(9Z)/22:5(7Z,10Z,13Z,16Z,19Z)) => Pyrophosphate + CDP-DG(18:1(9Z)/22:5(7Z,10Z,13Z,16Z,19Z)); catalysed by Phosphatidate cytidylyltransferase 2 (CDS2)
5. CDP-DG(18:1(9Z)/22:5(7Z,10Z,13Z,16Z,19Z)) + Glycerol 3-phosphate => PGP(18:1(9Z)/22:5(7Z,10Z,13Z,16Z,19Z)) + Cytidine monophosphate; catalysed by CDP-diacylglycerol--glycerol-3-phosphate 3-phosphatidyltransferase, mitochondrial (PGS1)

## Proteins
Glycerol-3-phosphate dehydrogenase [NAD(+)], cytoplasmic (GPD1, P21695); 1-Acyl-sn-glycerol-3-phosphate acyltransferase epsilon (AGPAT5, Q9NUQ2); Phosphatidate cytidylyltransferase 2 (CDS2, O95674); CDP-diacylglycerol--glycerol-3-phosphate 3-phosphatidyltransferase, mitochondrial (PGS1, Q32NB8); Phosphatidylglycerophosphatase and protein-tyrosine phosphatase 1 (PTPMT1, Q8WUK0); Cardiolipin synthase (CRLS1, Q9UJA2); Glycerol-3-phosphate acyltransferase

## Genes in the diagram
GPAM

## Metabolites
CDP-DG(18:1(9Z)/22:5(7Z,10Z,13Z,16Z,19Z)); Clupanodonoyl-CoA; Coenzyme A; Cytidine monophosphate; Cytidine triphosphate; Dihydroxyacetone phosphate; Glycerol 3-phosphate; Hydrogen Ion; LysoPA(18:1(9Z)/0:0); NAD; NADH; Oleoyl-CoA; PA(18:1(9Z)/22:5(7Z,10Z,13Z,16Z,19Z)); PG(16:0/16:0); PGP(18:1(9Z)/22:5(7Z,10Z,13Z,16Z,19Z)); Phosphate; Pyrophosphate; Water

## Summary
Cardiolipin (CL) is an important component of the inner mitochondrial membrane where it constitutes about 20% of the total lipid composition. It is essential for the optimal function of numerous enzymes that are involved in mitochondrial energy metabolism (Wikipedia). Cardiolipin biosynthesis occurs mainly in the mitochondria, but there also exists an alternative synthesis route for CDP-diacylglycerol that takes place in the endoplasmic reticulum. This second route may supplement this pathway. All membrane-localized enzymes are coloured dark green in the image. First, dihydroxyacetone phosphate (or glycerone phosphate) from glycolysis is used by the cytosolic enzyme glycerol-3-phosphate dehydrogenase [NAD(+)] to synthesize sn-glycerol 3-phosphate. Second, the mitochondrial outer membrane enzyme glycerol-3-phosphate acyltransferase esterifies an acyl-group to the sn-1 position of sn-glycerol 3-phosphate to form 1-acyl-sn-glycerol 3-phosphate (lysophosphatidic acid or LPA). Third, the enzyme 1-acyl-sn-glycerol-3-phosphate acyltransferase converts LPA into phosphatidic acid (PA or 1,2-diacyl-sn-glycerol 3-phosphate) by esterifying an acyl-group to the sn-2 position of the glycerol backbone. PA is then transferred to the inner mitochondrial membrane to continue cardiolipin synthesis. Fourth, magnesium-dependent phosphatidate cytidylyltransferase catalyzes the conversion of PA into CDP-diacylglycerol. Fifth, CDP-diacylglycerol--glycerol-3-phosphate 3-phosphatidyltransferase synthesizes phosphatidylglycerophosphate (PGP). Sixth, phosphatidylglycerophosphatase and protein-tyrosine phosphatase dephosphorylates PGP to form phosphatidylglycerol (PG). Last, cardiolipin synthase catalyzes the synthesis of cardiolipin by transferring a phosphatidyl group from a second CDP-diacylglycerol to PG. It requires a divalent metal cation cofactor.

## References
PMID 16678169, PMID 21173190, PMID 22409430, PMID 18238778